Lysine biosynthesis in Cupriavidus gilardii CR3
Subsystem of KBase model GCF_001281465.1, a genome-scale metabolic model of Cupriavidus gilardii CR3. It holds 8 reactions and 5 genes.
The model file names no subsystems; reactions are grouped by the subsystem or pathway that their identifiers have in BiGG, VMH, KEGG or MetaCyc, so a group may be only a fragment of its pathway.

- L-2-Amino-6-oxopimelate => H2O + H+ + tetrahydrodipicolinate in the cytosol. rxn03012 (EC 3.5.99.-), no gene assigned.
- CoA + N-Succinyl-L-2-amino-6-oxopimelate => H2O + Succinyl-CoA + tetrahydrodipicolinate in the cytosol. Succinyl-CoA:2,3,4,5-tetrahydropyridine-2,6-dicarboxylate N-succinyltransferase (EC 2.3.1.117), encoded by CR3_RS06160.
- H2O + N-Succinyl-L-2,6-diaminopimelate <=> Succinate + LL-2,6-Diaminopimelate in the cytosol. N-Succinyl-LL-2,6-diaminoheptanedioate amidohydrolase (EC 3.5.1.18), encoded by CR3_RS06145.
- LL-2,6-Diaminopimelate <=> meso-2,6-Diaminopimelate in the cytosol. LL-2,6-Diaminoheptanedioate 2-epimerase (EC 5.1.1.7), encoded by CR3_RS00770.
- ATP + meso-2,6-Diaminopimelate + UDP-N-acetylmuramoyl-L-alanyl-D-glutamate => ADP + Phosphate + H+ + UDP-N-acetylmuramoyl-L-alanyl-D-gamma-glutamyl-meso-2-6-diaminopimelate in the cytosol. UDP-N-acetylmuramoyl-L-alanyl-D-glutamate:(L)-meso-2,6-diaminoheptanedioate gamma-ligase (ADP-forming) (EC 6.3.2.13), encoded by CR3_RS12930.
- ATP + Ala-Ala + UDP-N-acetylmuramoyl-L-alanyl-D-gamma-glutamyl-meso-2-6-diaminopimelate => ADP + Phosphate + H+ + UDP-N-acetylmuramoyl-L-alanyl-D-glutamyl-6-carboxy-L-lysyl-D-alanyl- D-alanine in the cytosol. UDP-N-acetylmuramoyl-L-alanyl-D-glutamyl-meso-2,6-diaminoheptanedioate:D-alanyl-D-alanine ligase(ADP-forming) (EC 6.3.2.10, 6.3.2.15), no gene assigned.
- H+ + meso-2,6-Diaminopimelate => CO2 + L-Lysine in the cytosol. meso-2,6-diaminoheptanedioate carboxy-lyase (L-lysine-forming) (EC 4.1.1.20), encoded by CR3_RS13655.
- NADPH + H+ + Dihydrodipicolinate => NADP + tetrahydrodipicolinate in the cytosol. 2,3,4,5-Tetrahydrodipicolinate:NADP+ oxidoreductase (EC 1.3.1.26), no gene assigned.